One subsystem of AGORA2 Enterococcus faecalis 7330259 5, a genome-scale metabolic model of Enterococcus faecalis 7330259 5, version 2.01: 11 reactions and 1 gene.

- ATP + Cobinamide + proton <-> Adenosyl cobinamide + triphosphate(5-) in the cytosol. Cobinamide adenyltransferase (EC 2.5.1.17), no gene assigned.
- Adenosyl cobinamide + ATP -> Adenosyl cobinamide phosphate + ADP + proton in the cytosol. Adenosyl cobinamide kinase (EC 2.7.1.156), no gene assigned.
- Adenosyl cobinamide phosphate + GTP + proton -> Adenosine-GDP-cobinamide + Diphosphate in the cytosol. Adenosyl cobinamide phosphate guanyltransferase (EC 2.7.1.156), no gene assigned.
- Adenosine-GDP-cobinamide + N1-(alpha-D-ribosyl)-5,6-dimethylbenzimidazole -> Adenosylcobalamin + GMP + proton in the cytosol. Adenosylcobalamin 5-phosphate synthase (EC 3.1.3.73), no gene assigned.
- 2 S-Adenosyl-L-methionine + Coproporphyrinogen III -> 2 Carbon dioxide + 2 5-Deoxyadenosine + 2 L-methionine + Protoporphyrinogen IX in the cytosol. Oxygen Independent coproporphyrinogen-III oxidase (EC 1.3.99.22), no gene assigned.
- 3 Fumarate + Protoporphyrinogen IX -> Protoporphyrin + 3 Succinate in the cytosol. protoporphyrinogen oxidase (anaerobic) (EC 1.3.3.4), no gene assigned.
- ATP + Cob(I)yrinate a,c diamide + proton -> Adenosyl cobyrinate diamide + triphosphate(5-) in the cytosol. cob(I)yrinic acid a,c-diamide adenosyltransferase (EC 2.5.1.17), encoded by 1151202.3.497_31.peg.
- N1-(5-Phospho-alpha-D-ribosyl)-5,6-dimethylbenzimidazole + Water -> hydrogenphosphate + N1-(alpha-D-ribosyl)-5,6-dimethylbenzimidazole in the cytosol. alpha-ribazole 5-phosphate phosphatase (EC 3.1.3.-), no gene assigned.
- 2 S-Adenosyl-L-methionine + Uroporphyrinogen III -> 2 S-Adenosyl-L-homocysteine + dihydrosirohydrochlorin + proton in the cytosol. uroporphyrinogen methyltransferase (EC 2.1.1.107), no gene assigned.
- dihydrosirohydrochlorin + Nicotinamide adenine dinucleotide -> proton + Nicotinamide adenine dinucleotide - reduced + sirohydrochlorin in the cytosol. sirohydrochlorin dehydrogenase (NAD) (EC 1.3.1.76, 2.1.1.107), no gene assigned.
- Fe2+ + sirohydrochlorin -> 3 proton + Siroheme in the cytosol. sirohydrochlorin ferrochelatase (EC 2.1.1.107, 1.3.1.76, 4.99.1.4), no gene assigned.

Subsystem: Vitamin B12 metabolism